Path2Models BMID000000141295: Galactose metabolism
Organism: Clostridium phytofermentans (strain ATCC 700394 / DSM 18823 / ISDg)
28 reactions and 31 genes.
The model assigns no subsystems; reactions are grouped by the KEGG pathway of their KEGG reaction, so a group may be only a fragment of its pathway. Arrows are two-way because the pipeline did not curate directions.

reaction | equation | compartment | EC | gene rule | PMID
alpha-D-Glucose 1-phosphate 1,6-phosphomutase | alpha-D-glucose 6-phosphate(2-) <=> alpha-D-glucose 1-phosphate(2-) | intracellular | 5.4.2.10, 5.4.2.2, 5.4.2.5, 5.4.2.6, 5.4.2.8 | Cphy_2261 or MetaCyc_GHCL_2302_MONOMER | -
UDP-glucose:alpha-D-galactose-1-phosphate uridylyltransferase | alpha-D-galactose 1-phosphate(2-) + UDP-D-glucose(2-) <=> alpha-D-glucose 1-phosphate(2-) + UDP-alpha-D-galactose | intracellular | 2.7.7.12 | Cphy_1167 or MetaCyc_GHCL_1208_MONOMER | -
UTP:alpha-D-glucose-1-phosphate uridylyltransferase | H(+) + diphosphate(3-) + UDP-D-glucose(2-) <=> H(+) + UTP (3-) + alpha-D-glucose 1-phosphate(2-) | intracellular | 2.7.7.9 | MetaCyc_GHCL_3182_MONOMER | -
UTP:D-Tagatose 6-phosphate 1-phosphotransferase | 2 H(+) + D-tagatose 1,6-bisphosphate + UDP <=> UTP (3-) + D-tagatofuranose 6-phosphate(2-) | intracellular | 2.7.1.11 | Cphy_0336 or Cphy_3345 | -
ATP:D-tagatose-6-phosphate 1-phosphotransferase | H(+) + D-tagatose 1,6-bisphosphate + ADP <=> ATP + D-tagatofuranose 6-phosphate(2-) | intracellular | 2.7.1.11, 2.7.1.144, 2.7.1.145, 2.7.1.56 | Cphy_0336 or Cphy_3345 or MetaCyc_GHCL_3975_MONOMER | -
CTP:D-Tagatose 6-phosphate 1-phosphotransferase | 2 H(+) + D-tagatose 1,6-bisphosphate + CDP <=> CTP(3-) + D-tagatofuranose 6-phosphate(2-) | intracellular | 2.7.1.11 | Cphy_0336 or Cphy_3345 | -
ITP:D-Tagatose 6-phosphate 1-phosphotransferase | 2 H(+) + D-tagatose 1,6-bisphosphate + IDP <=> ITP(3-) + D-tagatofuranose 6-phosphate(2-) | intracellular | 2.7.1.11 | Cphy_0336 or Cphy_3345 | -
D-Galactose 6-phosphate ketol-isomerase | D-tagatofuranose 6-phosphate(2-) <=> D-galactose 6-phosphate | intracellular | 5.3.1.26 | MetaCyc_GHCL_3817_MONOMER | -
Lactose 6-phosphate 6-phosphogalactohydrolase | H2O + lactose 6-phosphate <=> beta-D-glucose + D-galactose 6-phosphate | intracellular | 3.2.1.85 | MetaCyc_GHCL_1977_MONOMER | -
UTP:alpha-D-galactose-1-phosphate uridylyltransferase | H(+) + diphosphate(3-) + UDP-alpha-D-galactose <=> H(+) + UTP (3-) + alpha-D-galactose 1-phosphate(2-) | intracellular | 2.7.7.10 | Cphy_1167 | -
ATP:D-galactose 1-phosphotransferase | H(+) + alpha-D-galactose 1-phosphate(2-) + ADP <=> ATP + D-galactopyranose | intracellular | 2.7.1.6 | Cphy_2237 | -
R03634 | raffinose + D-galactopyranose <=> stachyose + H2O | intracellular | 3.2.1.22 | Cphy_0769 or Cphy_1936 or Cphy_2848 or Cphy_3056 or Cphy_3396 | -
R05549 | melibiose + D-galactopyranose <=> manninotriose + H2O | intracellular | 3.2.1.22 | Cphy_0769 or Cphy_1936 or Cphy_2848 or Cphy_3056 or Cphy_3396 | -
Raffinose galactohydrolase | H2O + raffinose <=> sucrose + D-galactopyranose | intracellular | 3.2.1.22 | Cphy_0769 or Cphy_1936 or Cphy_2848 or Cphy_3056 or Cphy_3396 | -
Galactosylglycerol galactohydrolase | H2O + 3-beta-D-galactosyl-sn-glycerol <=> alditol + D-galactopyranose | intracellular | 3.2.1.22 | Cphy_0769 or Cphy_1936 or Cphy_2848 or Cphy_3056 or Cphy_3396 | -
Epimelibiose galactohydrolase | H2O + Epimelibiose <=> D-mannopyranose + D-galactopyranose | intracellular | 3.2.1.22 | Cphy_0769 or Cphy_1936 or Cphy_2848 or Cphy_3056 or Cphy_3396 | -
Melibiitol galactohydrolase | H2O + 1-O-β-D-glucopyranosyl-D-mannitol <=> D-glucitol + D-galactopyranose | intracellular | 3.2.1.22 | Cphy_0769 or Cphy_1936 or Cphy_2848 or Cphy_3056 or Cphy_3396 | -
3-O-alpha-D-Galactosyl-1D-myo-inositol galactohydrolase | H2O + alpha-D-galactosyl-(1->3)-1D-myo-inositol <=> myo-inositol + D-galactopyranose | intracellular | 3.2.1.22 | Cphy_0769 or Cphy_1936 or Cphy_2848 or Cphy_3056 or Cphy_3396 | -
Lactose galactohydrolase | H2O + lactose <=> D-galactopyranose + alpha-D-glucose | intracellular | 3.2.1.108, 3.2.1.23 | Cphy_2025 or Cphy_2026 or Cphy_3160 | -
ATP:alpha-D-glucose 6-phosphotransferase | H(+) + alpha-D-glucose 6-phosphate(2-) + ADP <=> ATP + alpha-D-glucose | intracellular | 2.7.1.1, 2.7.1.2 | Cphy_0329 | -
alpha-D-Glucose 6-phosphate phosphohydrolase | H2O + alpha-D-glucose 6-phosphate(2-) <=> phosphate + alpha-D-glucose | intracellular | 3.1.3.9 | Cphy_0329 | -
Galactan galactohydrolase | H2O + galactan <=> galactan + D-galactopyranose | intracellular | 3.2.1.23 | Cphy_2025 or Cphy_2026 or Cphy_3160 | -
melibiose galactohydrolase | melibiose + H2O <=> D-glucopyranose + D-galactopyranose | intracellular | 3.2.1.20, 3.2.1.22 | Cphy_0769 or Cphy_1936 or Cphy_2848 or Cphy_3056 or Cphy_3396 | -
sucrose glucohydrolase | sucrose + H2O <=> beta-D-fructofuranose + D-glucopyranose | intracellular | 3.2.1.10, 3.2.1.20, 3.2.1.26, 3.2.1.48 | Cphy_2341 or Cphy_3785 or Cphy_2342 | -
UDP-glucose 4-epimerase | UDP-D-glucose(2-) <=> UDP-alpha-D-galactose | intracellular | 5.1.3.2 | Cphy_0571 or Cphy_1166 or Cphy_3506 or MetaCyc_GHCL_614_MONOMER or MetaCyc_GHCL_1207_MONOMER | -
UDP-D-galactopyranose furanomutase | UDP-alpha-D-galactose <=> UDP-alpha-D-galactofuranose | intracellular | 5.4.99.9 | MetaCyc_GHCL_2940_MONOMER | -
D-tagatose 1,6-bisphosphate D-glyceraldehyde-3-phosphate-lyase (glycerone-phosphate-forming) | D-tagatose 1,6-bisphosphate <=> D-glyceraldehyde 3-phosphate + glycerone phosphate | intracellular | 4.1.2.40 | MetaCyc_GHCL_3753_MONOMER | -
N-acetyl-D-galactosamine 6-phosphate amidohydrolase | H2O + N-acetyl-D-galactosamine 6-phosphate <=> acetate + D-galactosamine 6-phosphate | intracellular | 3.5.1.25 | MetaCyc_GHCL_3651_MONOMER | -